Generated from BioCyc Pathway/Genome Database (SystemsBioinformatics/pub-data): petrobactin biosynthesis
Organism: Lactiplantibacillus plantarum WCFS1
9 reactions.

- 3-dehydroshikimate → protocatechuate + H2O in the CCO-CYTOSOL. 3-Dehydroshikimate hydro-lyase (EC 4.2.1.118), no gene assigned. BIOCYC: DHSHIKIMATE-DEHYDRO-RXN
- protocatechuate + H+ + ATP → (3,4-dihydroxybenzoate)adenylate + diphosphate in the CCO-CYTOSOL. RXN-10675, no gene assigned. BIOCYC: RXN-10675
- a holo-[aryl-carrier protein] + (3,4-dihydroxybenzoate)adenylate → a 3,4-dihydroxybenzoyl-[aryl-carrier protein] + H+ + AMP in the CCO-CYTOSOL. RXN-10676, no gene assigned. BIOCYC: RXN-10676
- a 3,4-dihydroxybenzoyl-[aryl-carrier protein] + N8,N'8-citryl-bis(spermidine) → N1-(3,4-dihydroxybenzoyl)-N8,N'8-citryl-bis(spermidine) + an aryl-carrier protein + H+ in the CCO-CYTOSOL. RXN-10682, no gene assigned. BIOCYC: RXN-10682
- a 3,4-dihydroxybenzoyl-[aryl-carrier protein] + N1-(3,4-dihydroxybenzoyl)-N8,N'8-citryl-bis(spermidine) → petrobactin + an aryl-carrier protein + H+ in the CCO-CYTOSOL. RXN-10679, no gene assigned. BIOCYC: RXN-10679
- a 3,4-dihydroxybenzoyl-[aryl-carrier protein] + N-citryl-spermidine → N1-(3,4-dihydroxybenzoyl)-N8-citryl-spermidine + a holo-[aryl-carrier protein] + H+ in the CCO-CYTOSOL. RXN-10677 (EC 2.3.2.-), no gene assigned. BIOCYC: RXN-10677
- N1-(3,4-dihydroxybenzoyl)-N8-citryl-spermidine + spermidine + ATP → N1-(3,4-dihydroxybenzoyl)-N8,N'8-citryl-bis(spermidine) + H+ + diphosphate + AMP in the CCO-CYTOSOL. RXN-10678 (EC 6.3.2.-), no gene assigned. BIOCYC: RXN-10678
- spermidine + citrate + ATP → N-citryl-spermidine + H+ + diphosphate + AMP in the CCO-CYTOSOL. RXN-10680 (EC 6.3.2.-), no gene assigned. BIOCYC: RXN-10680
- N-citryl-spermidine + spermidine + ATP → N8,N'8-citryl-bis(spermidine) + H+ + diphosphate + AMP in the CCO-CYTOSOL. RXN-10681 (EC 6.3.2.-), no gene assigned. BIOCYC: RXN-10681